Non enzymatic in an organism or community that the file does not name
Subsystem of model_Cauris2020 (icakin/Candidas), a genome-scale metabolic model of an organism or community that the file does not name. It holds 5 reactions and 5 genes.

1. L-Kynurenine + 2-Oxoglutarate <=> 4-(2-Aminophenyl)-2,4-dioxobutanoate + L-Glutamate, EC 2.6.1.7
   C00328_L-Kynurenine + C00026_2-Oxoglutarate <=> C01252_4-(2-Aminophenyl)-2,4-dioxobutanoate + C00025_L-Glutamate  (cytoplasmic)
   Genes: XP_025342955.1

2. 2 3-Hydroxyanthranilate + 4 Oxygen <=> Cinnavalininate + 2 O2.- + 2 Hydrogen peroxide + 2 H+, EC 1.11.1.21, 1.11.1.6
   4 C00007_Oxygen + 2 C00632_3-Hydroxyanthranilate <=> 2 C00027_Hydrogen peroxide + 2 C00080_H+ + C05640_Cinnavalininate + 2 C00704_O2.-  (cytoplasmic)
   Genes: XP_025343574.1

3. 2 2,3,6-Trihydroxypyridine + 2 Oxygen <=> Blue pigment + 2 Hydrogen peroxide, EC 1.3.3.6
   2 C00007_Oxygen + 2 C03458_2,3,6-Trihydroxypyridine <=> 2 C00027_Hydrogen peroxide + C16152_Blue pigment  (cytoplasmic)
   Genes: XP_025340743.1 or XP_025340904.1 or XP_025340905.1

4. 2-Amino-3-carboxymuconate semialdehyde => Quinolinate + H2O
   C04409_2-Amino-3-carboxymuconate semialdehyde => C03722_Quinolinate + C00001  (cytoplasmic)

5. L-Glutamate 5-semialdehyde => (S)-1-Pyrroline-5-carboxylate + H2O
   C01165_L-Glutamate 5-semialdehyde => C03912_(S)-1-Pyrroline-5-carboxylate + C00001  (cytoplasmic)

Genes: XP_025342955.1, XP_025343574.1, XP_025340743.1, XP_025340904.1, XP_025340905.1